Path2Models BMID000000141564: Polycyclic aromatic hydrocarbon degradation
Organism: Haemophilus influenzae (strain 10810)
1 reaction.
The model assigns no subsystems; reactions are grouped by the KEGG pathway of their KEGG reaction, so a group may be only a fragment of its pathway. Arrows are two-way because the pipeline did not curate directions.

1. Protocatechuate:oxygen 3,4-oxidoreductase (decyclizing), EC 1.13.11.3
   2 H(+) + 3-carboxy-cis,cis-muconate(3-) <-> 3,4-dihydroxybenzoate + dioxygen  (intracellular)